One subsystem of ecMouseGEM (ecModels, model), a genome-scale metabolic model of an organism that the file does not name: 17 reactions and 13 genes.

1. MA-R06510, EC 1.5.1.38
   FAD + H+ + NADH => FADH2 + NAD+  (cytosol)

2. (arm)
   FAD + H2O => pmet_MA-R06509  (cytosol)
   Genes: Enpp1 or Enpp3

3. (No1)
   2.9551e-07 prot_P06802 + pmet_MA-R06509 => AMP + FMN + 2 H+  (cytosol)
   Genes: Enpp1

4. (arm)
   FMN + H2O => pmet_MA-R06507  (cytosol)
   Genes: Acp1 or Acp4 or Acp5 or Acp6 or Acp7 or Acpp or Pxylp1

5. (No1)
   5.1251e-07 prot_Q9D358 + pmet_MA-R06507 => Pi + riboflavin  (cytosol)
   Genes: Acp1

6. (No1)
   ATP + riboflavin + 5.2214e-06 prot_Q8CFV9 => ADP + FMN + H+  (cytosol)
   Genes: Rfk

7. (arm)
   ATP + FMN + H+ => pmet_MA-R06508  (cytosol)
   Genes: Flad1 or Lenep

8. (No1)
   pmet_MA-R06508 + 1.8519e-05 prot_Q8R123 => FAD + PPi  (cytosol)
   Genes: Flad1

9. (No2)
   pmet_MA-R06508 + 1.8519e-05 prot_Q9WVB6 => FAD + PPi  (cytosol)
   Genes: Lenep

10. (No2)
   5.1251e-07 prot_D3YTS9 + pmet_MA-R06507 => Pi + riboflavin  (cytosol)
   Genes: Acp4

11. (No3)
   5.1251e-07 prot_Q05117 + pmet_MA-R06507 => Pi + riboflavin  (cytosol)
   Genes: Acp5

12. (No4)
   5.1251e-07 prot_Q8BP40 + pmet_MA-R06507 => Pi + riboflavin  (cytosol)
   Genes: Acp6

13. (No5)
   5.1251e-07 prot_Q8BX37 + pmet_MA-R06507 => Pi + riboflavin  (cytosol)
   Genes: Acp7

14. (No6)
   0.00023148 prot_Q8CE08 + pmet_MA-R06507 => Pi + riboflavin  (cytosol)
   Genes: Acpp

15. (No7)
   0.00023148 prot_Q8BHA9 + pmet_MA-R06507 => Pi + riboflavin  (cytosol)
   Genes: Pxylp1

16. (No2)
   2.9551e-07 prot_Q6DYE8 + pmet_MA-R06509 => AMP + FMN + 2 H+  (cytosol)
   Genes: Enpp3

17. (No1)
   FAD + H+ + NADPH + 0.00092593 prot_Q923D2 => FADH2 + NADP+  (cytosol)
   Genes: Blvrb

Genes: Rfk, Acp1, Acp4, Acp5, Acp6, Acp7, Acpp, Pxylp1, Flad1, Lenep, Enpp1, Enpp3, Blvrb

Subsystem: Riboflavin metabolism